oleate beta-oxidation in an organism or community that the file does not name
Subsystem of 2_gapfilling_blastp (AuReMe/MeneVal), a genome-scale metabolic model of an organism or community that the file does not name. It holds 34 reactions and 18 genes.

reaction | equation | compartment | EC | gene rule | PMID
(S)-3-Hydroxybutanoyl-CoA:NAD+ oxidoreductase | (S)-3-hydroxybutanoyl-CoA + NAD+ ⇌ acetoacetyl-CoA + NADH + H+ | cytosol | - | (c2886) or (c4793) or (c2467) | -
Probable acetyl-CoA acetyltransferase | 2 acetyl-CoA ⇌ CoA + acetoacetyl-CoA | cytosol | - | (c4792) or (c3441) or (c2887) or (c2767) | -
(S)-3-hydroxybutanoyl-CoA dehydrogenase | (S)-3-hydroxybutanoyl-CoA ⇌ H2O + crotonyl-CoA | cytosol | - | (c2886) or (c5023) | -
Long-chain-fatty-acid--CoA ligase | oleate + CoA + ATP → AMP + diphosphate + oleoyl-CoA | cytosol | - | (c2209) or (c3109) | -
Putative acyl-coa dehydrogenase | oleoyl-CoA + an oxidized electron-transfer flavoprotein + H+ → (2E,9Z)-octadecenoyl-CoA + a reduced electron-transfer flavoprotein | cytosol | - | (c0371) or (c2090) or (c5275) or (c2464) | -
Putative crotonase | (2E,9Z)-octadecenoyl-CoA + H2O → (S)-3-hydroxy-(9Z)-octadecenoyl-CoA | cytosol | - | (c2886) or (c4793) or (c5301) or (c5023) | -
RXN-17777 | NAD+ + (S)-3-hydroxy-(9Z)-octadecenoyl-CoA → NADH + H+ + 3-oxo-(9Z)-octadecenoyl-CoA | cytosol | - | (c2886) or (c4793) or (c2467) | -
Probable 3-ketoacyl-CoA thiolase | 3-oxo-(9Z)-octadecenoyl-CoA + CoA → acetyl-CoA + (7Z)-hexadecenoyl-CoA | cytosol | - | (c4792) or (c2887) or (c2767) | -
Probable acetyl-CoA acetyltransferase | butanoyl-CoA + acetyl-CoA ⇌ 3-oxohexanoyl-CoA + CoA | cytosol | - | (c3441) or (c2767) or (c4792) or (c2887) | -
(S)-Hydroxyhexanoyl-CoA:NAD+ oxidoreductase | NAD+ + (S)-3-hydroxyhexanoyl-CoA ⇌ 3-oxohexanoyl-CoA + H+ + NADH | cytosol | - | (c2886) or (c4793) or (c2467) | -
Putative acyl-coa dehydrogenase | (7Z)-hexadecenoyl-CoA + an oxidized electron-transfer flavoprotein + H+ → (2E,7Z)-hexadecenoyl-CoA + a reduced electron-transfer flavoprotein | cytosol | - | (c0371) or (c2090) or (c5275) or (c2464) | -
Putative crotonase | (2E,7Z)-hexadecenoyl-CoA + H2O → (S)-3-hydroxy-(7Z)-hexadecenoyl-CoA | cytosol | - | (c5301) or (c5023) or (c4793) or (c2886) | -
RXN-17781 | (S)-3-hydroxy-(7Z)-hexadecenoyl-CoA + NAD+ → 3-oxo-(7Z)-hexadecenoyl-CoA + NADH + H+ | cytosol | - | (c2886) or (c4793) or (c2467) | -
Probable 3-ketoacyl-CoA thiolase | 3-oxo-(7Z)-hexadecenoyl-CoA + CoA → (5Z)-tetradecenoyl-CoA + acetyl-CoA | cytosol | - | (c4792) or (c2887) or (c2767) | -
Putative acyl-coa dehydrogenase | (5Z)-tetradecenoyl-CoA + an oxidized electron-transfer flavoprotein + H+ → (2E,5Z)-tetradecenoyl-CoA + a reduced electron-transfer flavoprotein | cytosol | - | (c0371) or (c2090) or (c5275) or (c2464) | -
RXN0-5391 | (2E,5Z)-tetradecenoyl-CoA ⇌ (3E,5Z)-tetradeca-3,5-dienoyl-CoA | cytosol | - | (c2886) or (c4793) | -
Acyl-CoA thioesterase II | (3E,5Z)-tetradeca-3,5-dienoyl-CoA + H2O → H+ + CoA + (3E,5Z)-tetradecadienoate | cytosol | - | (c0571) or (c1719) or (c0815) | -
Putative crotonase | (2E,5Z)-tetradecenoyl-CoA + H2O → (S)-3-hydroxy-(5Z)-tetradecenoyl-CoA | cytosol | - | (c2886) or (c4793) or (c5301) or (c5023) | -
RXN-14393 | (S)-3-hydroxy-(5Z)-tetradecenoyl-CoA + NAD+ → 3-oxo-(5Z)-tetradecenoyl-CoA + NADH + H+ | cytosol | - | (c2886) or (c4793) or (c2467) | -
Probable 3-ketoacyl-CoA thiolase | 3-oxo-(5Z)-tetradecenoyl-CoA + CoA → (3Z)-dodec-3-enoyl-CoA + acetyl-CoA | cytosol | - | (c4792) or (c2887) or (c2767) | -
3-cis-Dodecenoyl-CoA delta3-cis-delta2-trans-isomerase | (3Z)-dodec-3-enoyl-CoA ⇌ (2E)-dodec-2-enoyl-CoA | cytosol | - | (c2886) or (c4793) | -
Putative crotonase | (2E)-dodec-2-enoyl-CoA + H2O → (S)-3-hydroxydodecanoyl-CoA | cytosol | - | (c4793) or (c2886) or (c5301) or (c5023) | -
(S)-3-Hydroxydodecanoyl-CoA:NAD+ oxidoreductase | NAD+ + (S)-3-hydroxydodecanoyl-CoA → 3-oxododecanoyl-CoA + NADH + H+ | cytosol | - | (c4793) or (c2886) or (c2467) | -
decanoyl-CoA C-acyltransferase | 3-oxododecanoyl-CoA + CoA → decanoyl-CoA + acetyl-CoA | cytosol | - | (c2767) or (c4792) or (c2887) | -
decanoyl-CoA dehydrogenase | decanoyl-CoA + an oxidized electron-transfer flavoprotein + H+ → (2E)-dec-2-enoyl-CoA + a reduced electron-transfer flavoprotein | cytosol | - | c0371 | -
Putative crotonase | (2E)-dec-2-enoyl-CoA + H2O → (S)-3-hydroxydecanoyl-CoA | cytosol | - | (c5301) or (c5023) or (c4793) or (c2886) | -
(S)-Hydroxydecanoyl-CoA:NAD+ oxidoreductase | (S)-3-hydroxydecanoyl-CoA + NAD+ → 3-oxodecanoyl-CoA + NADH + H+ | cytosol | - | (c2886) or (c4793) or (c2467) | -
Probable 3-ketoacyl-CoA thiolase | 3-oxodecanoyl-CoA + CoA → octanoyl-CoA + acetyl-CoA | cytosol | - | (c2767) or (c4792) or (c2887) or (c2886) or (c4793) | -
RXN-14229 | octanoyl-CoA + an oxidized electron-transfer flavoprotein + H+ → a reduced electron-transfer flavoprotein + (2E)-oct-2-enoyl-CoA | cytosol | - | c0371 | -
Putative crotonase | (2E)-oct-2-enoyl-CoA + H2O → (S)-3-hydroxyoctanoyl-CoA | cytosol | - | (c4793) or (c2886) or (c5301) or (c5023) | -
(S)-Hydroxyoctanoyl-CoA:NAD+ oxidoreductase | (S)-3-hydroxyoctanoyl-CoA + NAD+ → 3-oxooctanoyl-CoA + NADH + H+ | cytosol | - | (c4793) or (c2886) or (c2467) | -
hexanoyl-CoA C-acyltransferase | CoA + 3-oxooctanoyl-CoA → hexanoyl-CoA + acetyl-CoA | cytosol | - | (c2767) or (c4792) or (c2887) | -
hexanoyl-CoA dehydrogenase | hexanoyl-CoA + H+ + an oxidized electron-transfer flavoprotein → (2E)-hexenoyl-CoA + a reduced electron-transfer flavoprotein | cytosol | - | c0371 | -
Putative crotonase | (2E)-hexenoyl-CoA + H2O → (S)-3-hydroxyhexanoyl-CoA | cytosol | - | (c5301) or (c5023) or (c4793) or (c2886) | -

Genes: c4792, c3441, c2887, c2767, c2886, c4793, c2467, c5023, c5301, c0371, c2090, c5275, c2464, c2209, c3109, c0571, c1719, c0815